# Cardiolipin Biosynthesis CL(13:0/i-15:0/18:0/i-24:0) (SMP0197794)

Organism: Homo sapiens
Category: Metabolite Pathway / Metabolic

## Summary
Cardiolipin (CL) is an important component of the inner mitochondrial membrane where it constitutes about 20% of the total lipid composition. It is essential for the optimal function of numerous enzymes that are involved in mitochondrial energy metabolism (Wikipedia). Cardiolipin biosynthesis occurs mainly in the mitochondria, but there also exists an alternative synthesis route for CDP-diacylglycerol that takes place in the endoplasmic reticulum. This second route may supplement this pathway. All membrane-localized enzymes are coloured dark green in the image. First, dihydroxyacetone phosphate (or glycerone phosphate) from glycolysis is used by the cytosolic enzyme glycerol-3-phosphate dehydrogenase [NAD(+)] to synthesize sn-glycerol 3-phosphate. Second, the mitochondrial outer membrane enzyme glycerol-3-phosphate acyltransferase esterifies an acyl-group to the sn-1 position of sn-glycerol 3-phosphate to form 1-acyl-sn-glycerol 3-phosphate (lysophosphatidic acid or LPA). Third, the enzyme 1-acyl-sn-glycerol-3-phosphate acyltransferase converts LPA into phosphatidic acid (PA or 1,2-diacyl-sn-glycerol 3-phosphate) by esterifying an acyl-group to the sn-2 position of the glycerol backbone. PA is then transferred to the inner mitochondrial membrane to continue cardiolipin synthesis. Fourth, magnesium-dependent phosphatidate cytidylyltransferase catalyzes the conversion of PA into CDP-diacylglycerol. Fifth, CDP-diacylglycerol--glycerol-3-phosphate 3-phosphatidyltransferase synthesizes phosphatidylglycerophosphate (PGP). Sixth, phosphatidylglycerophosphatase and protein-tyrosine phosphatase dephosphorylates PGP to form phosphatidylglycerol (PG). Last, cardiolipin synthase catalyzes the synthesis of cardiolipin by transferring a phosphatidyl group from a second CDP-diacylglycerol to PG. It requires a divalent metal cation cofactor.

## References
PMID 16678169, PMID 21173190, PMID 22409430, PMID 16460752, PMID 24549054, PMID 7772607, PMID 14702039, PMID 17974005